1126011.4 (emmamglass/PATHGENN): Lysine biosynthesis
Organism: Listeria monocytogenes 07PF0776
12 reactions and 18 genes.
The model file names no subsystems; reactions are grouped by the subsystem or pathway that their identifiers have in BiGG, VMH, KEGG or MetaCyc, so a group may be only a fragment of its pathway.
The model names genes by KEGG entries, such as lmf:LMOf2365_1027. These are probably homologs, not this organism's own genes.

1. Acetyl-L,L-diaminopimelate aminotransferase, EC 2.6.1.-
   N-acetyl-LL-2,6-diaminopimelate + 2-Oxoglutarate <-> L-2-Acetamido-6-oxopimelate + L-Glutamate  (cytosol)
   Genes: lmf:LMOf2365_1027

2. N-Succinyl-L-2,6-Diaminoheptanedioate:2-Oxoglutarate Amino-Transferase, EC 2.6.1.17
   N-Succinyl-L-2,6-diaminopimelate + 2-Oxoglutarate <-> N-Succinyl-L-2-amino-6-oxopimelate + L-Glutamate  (cytosol)
   Genes: lmc:Lm4b_01599

3. 2-Aminoadipic Aminotransferase, EC 2.6.1.39
   L-2-Aminoadipate + 2-Oxoglutarate <-> 2-Oxoadipate + L-Glutamate  (cytosol)
   Genes: clb:Clo1100_2190 or lmoe:BN418_2525

4. Acetyl-CoA:L-2,3,4,5-tetrahydrodipicolinate N2-acetyltransferase, EC 2.3.1.89
   H2O + Acetyl-CoA + tetrahydrodipicolinate <-> L-2-Acetamido-6-oxopimelate + CoA  (cytosol)
   Genes: lmf:LMOf2365_1032

5. N-Succinyl-LL-2,6-diaminoheptanedioate amidohydrolase, EC 3.5.1.18
   N-Succinyl-L-2,6-diaminopimelate + H2O <-> LL-2,6-Diaminopimelate + Succinate  (cytosol)
   Genes: lmp:MUO_01510 or lmc:Lm4b_01631 or lacy:A4V08_35160

6. N6-Acetyl-LL-2,6-diaminoheptanedioate amidohydrolase, EC 3.5.1.47
   N-acetyl-LL-2,6-diaminopimelate + H2O <-> LL-2,6-Diaminopimelate + Acetate  (cytosol)
   Genes: lmf:LMOf2365_1033

7. DAPE, EC 5.1.1.7
   LL-2,6-Diaminopimelate <-> meso-2,6-Diaminopimelate  (cytosol)
   Genes: lmc:Lm4b_02030

8. Udp-N-Acetylmuramoyl-L-Alanyl-D-Glutamate:(L)-Meso-2,6-Diaminoheptanedioate Gamma-Ligase (Adp-Forming), EC 6.3.2.13
   meso-2,6-Diaminopimelate + UDP-N-acetylmuramoyl-L-alanyl-D-glutamate + ATP -> UDP-N-acetylmuramoyl-L-alanyl-D-gamma-glutamyl-meso-2-6-diaminopimelate + ADP + Phosphate + H+  (cytosol)
   Genes: lmc:Lm4b_02059

9. UDP-N-acetylmuramoyl-L-alanyl-D-glutamyl-meso-2,6-diaminopimeloyl-D-alanyl-D-alanine synthetase, EC 6.3.2.10, 6.3.2.15
   Ala-Ala + UDP-N-acetylmuramoyl-L-alanyl-D-gamma-glutamyl-meso-2-6-diaminopimelate + ATP <-> UDP-N-acetylmuramoyl-L-alanyl-D-glutamyl-6-carboxy-L-lysyl-D-alanyl- D-alanine + ADP + Phosphate + H+  (cytosol)
   Genes: kim:G3T16_04170 or lmol:LMOL312_0856 or dsf:UWK_01734 or halk:CUU95_12670 or hmo:HM1_1592

10. DAP-decarboxylase, EC 4.1.1.20
   H+ + meso-2,6-Diaminopimelate -> L-Lysine + CO2  (cytosol)
   Genes: lmf:LMOf2365_1982

11. (S)-2,3,4,5-tetrahydropyridine-2,6-dicarboxylate:NAD(P)+ oxidoreductase, EC 1.3.1.26
   tetrahydrodipicolinate + NAD <-> Dihydrodipicolinate + NADH + H+  (cytosol)
   Genes: lmc:Lm4b_01924

12. (S)-2,3,4,5-tetrahydropyridine-2,6-dicarboxylate:NAD(P)+ oxidoreductase, EC 1.3.1.26
   NADP + tetrahydrodipicolinate <-> NADPH + H+ + Dihydrodipicolinate  (cytosol)
   Genes: lmc:Lm4b_01924

Genes: kim:G3T16_04170, lmol:LMOL312_0856, dsf:UWK_01734, halk:CUU95_12670, hmo:HM1_1592, lmf:LMOf2365_1027, lmc:Lm4b_02059, lmc:Lm4b_01599, lmp:MUO_01510, lmc:Lm4b_01631, lacy:A4V08_35160, lmc:Lm4b_01924, lmf:LMOf2365_1982, lmf:LMOf2365_1032, lmf:LMOf2365_1033, clb:Clo1100_2190, lmoe:BN418_2525, lmc:Lm4b_02030